AGORA2 Escherichia coli 179550: Glycerophospholipid metabolism (part 1 of 2)
Organism: Escherichia coli 179550
206 reactions and 73 genes.

1. 2-Acyl-1-(1-alkenyl)-sn-glycero-3-phosphate hydrolase
   2-Acyl-1-(1-Alkenyl)-Sn-Glycero-3-Phosphate + H2O <=> 1-Alkenyl-2-acylglycerol + 2 H+ + phosphate  (cytosol)
   Genes: WP_001388000.1

2. CDPcholine:1-alkenyl-2-acylglycerol cholinephosphotransferase
   1-Alkenyl-2-acylglycerol + CDPcholine <=> Choline plasmalogen + CMP + H+  (cytosol)
   Genes: WP_001297350.1

3. Acetyl-CoA:1-alkyl-sn-glycero-3-phosphate 2-O-acetyltransferase
   1-alkyl-sn-glycerol 3-phosphate(1-) + Acetyl-CoA + H+ <=> 2-Acetyl-1-alkyl-sn-glycero-3-phosphate + CoA  (cytosol)
   Genes: EC179550_RS11800 or WP_000989417.1

4. 14-methyl-hexa-decanoyl-ACP[acyl-carrier-protein] transferase, EC 2.3.1.180
   14-methyl-hexa-decanoyl-ACP + CoA <=> acyl carrier protein + fa12coa,Anteiso-C17:0 CoA Anteisoheptadecanoyl-CoA  (cytosol)
   Genes: EC179550_RS08405 or WP_001387724.1

5. 2-methylbutanoyl-CoA[acyl-carrier-protein] transferase, EC 2.3.1.180
   2-methylbutanoyl-CoA(4-) + acyl carrier protein <=> 2-methylbutanoyl-ACP,2-methylbutyryl-ACP + CoA  (cytosol)
   Genes: WP_001387724.1 or EC179550_RS08405

6. 12-methyl-tetra-decanoyl-ACP[acyl-carrier-protein] transferase, EC 2.3.1.180
   12-methyl-tetra-decanoyl-ACP + CoA <=> acyl carrier protein + fa4coa,Anteiso-C15:0 CoA Anteisopentadecanoyl-CoA  (cytosol)
   Genes: WP_001387724.1 or EC179550_RS08405

7. 2-methylpropionyl-CoA[acyl-carrier-protein] transferase, EC 2.3.1.180
   acyl carrier protein + isobutyryl-CoA(4-) <=> 2-methylpropionyl-ACP,isobutyryl-ACP + CoA  (cytosol)
   Genes: WP_001387724.1 or EC179550_RS08405

8. 14-methyl-pentadecanoyl-ACP[acyl-carrier-protein] transferase, EC 2.3.1.180
   14-methyl-pentadecanoyl-ACP + CoA <=> acyl carrier protein + fa6coa,Iso-C16:0 CoA Isohexadecanoyl-CoA  (cytosol)
   Genes: WP_001387724.1 or EC179550_RS08405

9. 15-methyl-hexa-decanoyl-ACP[acyl-carrier-protein] transferase, EC 2.3.1.180
   15-methyl-hexa-decanoyl-ACP + CoA <=> acyl carrier protein + fa11coa, Iso-C17:0 CoA Isoheptadecanoyl-CoA  (cytosol)
   Genes: EC179550_RS08405 or WP_001387724.1

10. 13-methyl-tetra-decanoyl-ACP[acyl-carrier-protein] transferase, EC 2.3.1.180
   13-methyl-tetra-decanoyl-ACP + CoA <=> acyl carrier protein + fa3coa,Iso-C15:0 CoA Isopentadecanoyl-CoA  (cytosol)
   Genes: EC179550_RS08405 or WP_001387724.1

11. 12-methyl-tridecanoyl-ACP[acyl-carrier-protein] transferase, EC 2.3.1.180
   12-methyl-tridecanoyl-ACP + CoA <=> acyl carrier protein + fa1coa,Iso-C14:0 CoA Isotetradecanoyl-CoA  (cytosol)
   Genes: WP_001387724.1 or EC179550_RS08405

12. 3-methylbutanoyl-CoA[acyl-carrier-protein] transferase, EC 2.3.1.180
   acyl carrier protein + Isovaleryl-CoA <=> 3-methylbutanoyl-ACP,isovaleryl-ACP + CoA  (cytosol)
   Genes: EC179550_RS08405 or WP_001387724.1

13. hexadecanoyl-ACP[acyl-carrier-protein] transferase, EC 2.3.1.180
   CoA + Palmitoyl-ACP (n-C16:0ACP) <=> acyl carrier protein + Palmitoyl-CoA (n-C16:0CoA)  (cytosol)
   Genes: EC179550_RS08405 or WP_001387724.1

14. stearyl-ACP[acyl-carrier-protein] transferase, EC 2.3.1.180
   CoA + Octadecanoyl-ACP (n-C18:0ACP) <=> acyl carrier protein + Stearoyl-CoA (n-C18:0CoA)  (cytosol)
   Genes: EC179550_RS08405 or WP_001387724.1

15. tetradecanoyl-ACP[acyl-carrier-protein] transferase, EC 2.3.1.180
   CoA + Myristoyl-ACP (n-C14:0ACP) <=> acyl carrier protein + Tetradecanoyl-CoA (n-C14:0CoA)  (cytosol)
   Genes: EC179550_RS08405 or WP_001387724.1

16. myristoyl-1-acylglycerol-3-phosphate O-acyltransferase, EC 2.3.1.51
   1-tetradecanoyl-sn-glycerol 3-phosphate + Tetradecanoyl-CoA (n-C14:0CoA) => CoA + 1,2-ditetradecanoyl-sn-glycerol 3-phosphate  (cytosol)
   Genes: EC179550_RS18885 or WP_000965712.1 or WP_001162829.1

17. CDP-diacylglycerol synthetase (n-C14:0), EC 2.7.7.41
   CTP + H+ + 1,2-ditetradecanoyl-sn-glycerol 3-phosphate => CDP-1,2-ditetradecanoylglycerol + Diphosphate  (cytosol)
   Genes: WP_000922446.1 or EC179550_RS03195 or EC179550_RS10135

18. CDP-Diacylglycerol pyrophostatase (n-C14:0), EC 3.6.1.26
   CDP-1,2-ditetradecanoylglycerol + H2O => CMP + 2 H+ + 1,2-ditetradecanoyl-sn-glycerol 3-phosphate  (cytosol)
   Genes: EC179550_RS23550

19. Phosphatidylglycerol synthase (n-C14:0), EC 2.7.8.5
   CDP-1,2-ditetradecanoylglycerol + Glycerol 3-phosphate => CMP + H+ + Phosphatidylglycerophosphate (ditetradecanoyl, n-C14:0)  (cytosol)
   Genes: WP_001160187.1 or EC179550_RS10130 or EC179550_RS12670

20. phosphatidylglycerol phosphate phosphatase (n-C14:0), EC 3.1.3.27
   H2O + Phosphatidylglycerophosphate (ditetradecanoyl, n-C14:0) => Phosphatidylglycerol (ditetradecanoyl, n-C14:0) + phosphate  (cytosol)
   Genes: (WP_000154044.1 or EC179550_RS04435) or (WP_001256538.1 or EC179550_RS09520)

21. myristoyl-cardiolipin synthase, EC 2.7.8.-
   2 Phosphatidylglycerol (ditetradecanoyl, n-C14:0) <=> cardiolipin (tetratetradecanoyl, n-C14:0) + Glycerol  (cytosol)
   Genes: EC179550_RS06255 or EC179550_RS09355

22. palmitoyl-cardiolipin synthase, EC 2.7.8.-
   2 Phosphatidylglycerol (dihexadecanoyl, n-C16:0) <=> cardiolipin (tetrahexadecanoyl, n-C16:0) + Glycerol  (cytosol)
   Genes: EC179550_RS09355 or EC179550_RS06255

23. stearoyl-cardiolipin synthase, EC 2.7.8.-
   2 Phosphatidylglycerol (dioctadecanoyl, n-C18:0) <=> cardiolipin (tetraoctadecanoyl, n-C18:0) + Glycerol  (cytosol)
   Genes: EC179550_RS06255 or EC179550_RS09355

24. anteisopentadecanoyl-cardiolipin synthase, EC 2.7.8.-
   2 Phosphatidylglycerol (12-methyl-tetradecanoyl, anteiso-C15) <=> cardiolipin (12-methyl-tetradecanoyl, anteiso-C15) + Glycerol  (cytosol)
   Genes: EC179550_RS06255 or EC179550_RS09355

25. anteisoheptadecanoyl-cardiolipin synthase, EC 2.7.8.-
   2 Phosphatidylglycerol (14-methyl-hexadecanoyl, anteiso-C17) <=> cardiolipin (14-methyl-hexadecanoyl, anteiso-C17) + Glycerol  (cytosol)
   Genes: EC179550_RS09355 or EC179550_RS06255

26. isotetradecanoyl-cardiolipin synthase, EC 2.7.8.-
   2 Phosphatidylglycerol (12-methyltridecanoyl, iso-C14) <=> cardiolipin (12-methyl-tridecanoyl, iso-C14) + Glycerol  (cytosol)
   Genes: EC179550_RS09355 or EC179550_RS06255

27. isopentadecanoyl-cardiolipin synthase, EC 2.7.8.-
   2 Phosphatidylglycerol (13-methyltetradecanoyl, iso-C15) <=> cardiolipin (13-methyl-tetradecanoyl, iso-C15) + Glycerol  (cytosol)
   Genes: EC179550_RS09355 or EC179550_RS06255

28. isohexadecanoyl-cardiolipin synthase, EC 2.7.8.-
   2 Phosphatidylglycerol (14-methylpentadecanoyl, iso-C16) <=> cardiolipin (14-methyl-pentadecanoyl, iso-C16) + Glycerol  (cytosol)
   Genes: EC179550_RS09355 or EC179550_RS06255

29. isoheptadecanoyl-cardiolipin synthase, EC 2.7.8.-
   2 Phosphatidylglycerol (15-methyl-hexadecanoyl, iso-C17) <=> cardiolipin (15-methyl-hexadecanoyl, iso-C17) + Glycerol  (cytosol)
   Genes: EC179550_RS06255 or EC179550_RS09355

30. Glycerol dehydrogenase, EC 1.1.1.6
   Glycerol + NAD+ => glycerone + H+ + NADH  (cytosol)
   Genes: (EC179550_RS05280 or WP_000374008.1 or EC179550_RS23730) or (EC179550_RS05280 or WP_000374008.1 or EC179550_RS23730)

31. Glycerol Kinase, EC 2.7.1.30
   ATP + Glycerol => ADP + Glycerol 3-phosphate + H+  (cytosol)
   Genes: EC179550_RS23590 or WP_000136788.1

32. glycerol-3-phosphate acyltransferase (C12:0), EC 2.3.1.15
   Dodecanoyl-ACP (n-C12:0ACP) + Glycerol 3-phosphate => 1-acyl-sn-glycerol 3-phosphate(2-) + acyl carrier protein  (cytosol)
   Genes: (EC179550_RS24185 or WP_001272796.1) or (EC179550_RS08395 and EC179550_RS19090)

33. 1-tetradecanoyl-sn-glycerol 3-phosphate O-acyltransferase (n-C12:0), EC 2.3.1.51
   1-acyl-sn-glycerol 3-phosphate(2-) + Dodecanoyl-ACP (n-C12:0ACP) => acyl carrier protein + 1,2-didodecanoyl-sn-glycerol 3-phosphate  (cytosol)
   Genes: EC179550_RS18885 or WP_001162829.1 or WP_000965712.1

34. CDP-diacylglycerol synthetase (n-C12:0), EC 2.7.7.41
   CTP + H+ + 1,2-didodecanoyl-sn-glycerol 3-phosphate => CDP-1,2-didodecanoylglycerol + Diphosphate  (cytosol)
   Genes: EC179550_RS03195 or WP_000922446.1 or EC179550_RS10135

35. CDP-Diacylglycerol pyrophostatase (n-C12:0), EC 3.6.1.26
   CDP-1,2-didodecanoylglycerol + H2O => CMP + 2 H+ + 1,2-didodecanoyl-sn-glycerol 3-phosphate  (cytosol)
   Genes: EC179550_RS23550

36. Phosphatidylglycerol synthase (n-C12:0), EC 2.7.8.5
   CDP-1,2-didodecanoylglycerol + Glycerol 3-phosphate => CMP + H+ + Phosphatidylglycerophosphate (didodecanoyl, n-C12:0)  (cytosol)
   Genes: EC179550_RS10130 or EC179550_RS12670 or WP_001160187.1

37. phosphatidylglycerol phosphate phosphatase (n-C14:0), EC 3.1.3.27
   H2O + Phosphatidylglycerophosphate (didodecanoyl, n-C12:0) => Phosphatidylglycerol (didodecanoyl, n-C12:0) + phosphate  (cytosol)
   Genes: (WP_000154044.1 or EC179550_RS04435) or (WP_001256538.1 or EC179550_RS09520)

38. Phosphatidylserine syntase (n-C12:0), EC 2.7.8.8
   CDP-1,2-didodecanoylglycerol + L-serine => CMP + H+ + phosphatidylserine (didodecanoyl, n-C12:0)  (cytosol)
   Genes: EC179550_RS16065

39. Phosphatidylserine decarboxylase (n-C12:0), EC 4.1.1.65
   H+ + phosphatidylserine (didodecanoyl, n-C12:0) => CO2 + phosphatidylethanolamine (didodecanoyl, n-C12:0)  (cytosol)
   Genes: EC179550_RS24790

40. Lysophospholipase L1 (2-acylglycerophosphotidate, n-C12:0), EC 3.1.1.5
   1-acyl-sn-glycerol 3-phosphate(2-) + H2O => laurate + Glycerol 3-phosphate + H+  (cytosol)
   Genes: WP_000487654.1 or EC179550_RS23055

41. glycerol-3-phosphate acyltransferase (C14:0), EC 2.3.1.15
   Glycerol 3-phosphate + Myristoyl-ACP (n-C14:0ACP) => 1-tetradecanoyl-sn-glycerol 3-phosphate + acyl carrier protein  (cytosol)
   Genes: (EC179550_RS24185 or WP_001272796.1) or (EC179550_RS08395 and EC179550_RS19090)

42. 1-tetradecanoyl-sn-glycerol 3-phosphate O-acyltransferase (n-C14:0), EC 2.3.1.51
   1-tetradecanoyl-sn-glycerol 3-phosphate + Myristoyl-ACP (n-C14:0ACP) => acyl carrier protein + 1,2-ditetradecanoyl-sn-glycerol 3-phosphate  (cytosol)
   Genes: EC179550_RS18885 or WP_001162829.1 or WP_000965712.1

43. Lysophospholipase L1 (2-acylglycerophosphotidate, n-C14:0), EC 3.1.1.5
   1-tetradecanoyl-sn-glycerol 3-phosphate + H2O => Glycerol 3-phosphate + H+ + tetradecanoate (n-C14:0)  (cytosol)
   Genes: EC179550_RS23055 or WP_000487654.1

44. glycerol-3-phosphate acyltransferase (C14:1), EC 2.3.1.15
   Glycerol 3-phosphate + cis-tetradec-7-enoyl-[acyl-carrier protein] (n-C14:1) => 1-tetradec-7-enoyl-sn-glycerol 3-phosphate + acyl carrier protein  (cytosol)
   Genes: (EC179550_RS24185 or WP_001272796.1) or (EC179550_RS08395 and EC179550_RS19090)

45. 1-tetradec-7-enoyl-sn-glycerol 3-phosphate O-acyltransferase (n-C14:1), EC 2.3.1.51
   1-tetradec-7-enoyl-sn-glycerol 3-phosphate + cis-tetradec-7-enoyl-[acyl-carrier protein] (n-C14:1) => acyl carrier protein + 1,2-ditetradec-7-enoyl-sn-glycerol 3-phosphate  (cytosol)
   Genes: EC179550_RS18885 or WP_001162829.1 or WP_000965712.1

46. CDP-diacylglycerol synthetase (n-C14:1), EC 2.7.7.41
   CTP + H+ + 1,2-ditetradec-7-enoyl-sn-glycerol 3-phosphate => CDP-1,2-ditetradec-7-enoylglycerol + Diphosphate  (cytosol)
   Genes: WP_000922446.1 or EC179550_RS03195 or EC179550_RS10135

47. CDP-Diacylglycerol pyrophostatase (n-C14:1), EC 3.6.1.26
   CDP-1,2-ditetradec-7-enoylglycerol + H2O => CMP + 2 H+ + 1,2-ditetradec-7-enoyl-sn-glycerol 3-phosphate  (cytosol)
   Genes: EC179550_RS23550

48. Phosphatidylglycerol synthase (n-C14:1), EC 2.7.8.5
   CDP-1,2-ditetradec-7-enoylglycerol + Glycerol 3-phosphate => CMP + H+ + Phosphatidylglycerophosphate (ditetradec-7-enoyl, n-C14:1)  (cytosol)
   Genes: EC179550_RS12670 or EC179550_RS10130 or WP_001160187.1

49. phosphatidylglycerol phosphate phosphatase (n-C14:1), EC 3.1.3.27
   H2O + Phosphatidylglycerophosphate (ditetradec-7-enoyl, n-C14:1) => Phosphatidylglycerol (ditetradec-7-enoyl, n-C14:1) + phosphate  (cytosol)
   Genes: (WP_000154044.1 or EC179550_RS04435) or (EC179550_RS09520 or WP_001256538.1)

50. Phosphatidylserine syntase (n-C14:1), EC 2.7.8.8
   CDP-1,2-ditetradec-7-enoylglycerol + L-serine => CMP + H+ + phosphatidylserine (ditetradec-7-enoyl, n-C14:1)  (cytosol)
   Genes: EC179550_RS16065

51. Phosphatidylserine decarboxylase (n-C14:1), EC 4.1.1.65
   H+ + phosphatidylserine (ditetradec-7-enoyl, n-C14:1) => CO2 + phosphatidylethanolamine (ditetradec-7-enoyl, n-C14:1)  (cytosol)
   Genes: EC179550_RS24790

52. Lysophospholipase L1 (2-acylglycerophosphotidate, n-C14:1), EC 3.1.1.5
   1-tetradec-7-enoyl-sn-glycerol 3-phosphate + H2O => Glycerol 3-phosphate + H+ + tetradecenoate (n-C14:1)  (cytosol)
   Genes: WP_000487654.1 or EC179550_RS23055

53. glycerol-3-phosphate acyltransferase (C16:0), EC 2.3.1.15
   Glycerol 3-phosphate + Palmitoyl-ACP (n-C16:0ACP) => 1-hexadecanoyl-sn-glycerol 3-phosphate + acyl carrier protein  (cytosol)
   Genes: (WP_001272796.1 or EC179550_RS24185) or (EC179550_RS19090 and EC179550_RS08395)

54. palmitoyl-1-acylglycerol-3-phosphate O-acyltransferase, EC 2.3.1.51
   1-hexadecanoyl-sn-glycerol 3-phosphate + Palmitoyl-CoA (n-C16:0CoA) => CoA + 1,2-dihexadecanoyl-sn-glycerol 3-phosphate  (cytosol)
   Genes: WP_000965712.1 or WP_001162829.1 or EC179550_RS18885

55. CDP-diacylglycerol synthetase (n-C16:0), EC 2.7.7.41
   CTP + H+ + 1,2-dihexadecanoyl-sn-glycerol 3-phosphate => CDP-1,2-dihexadecanoylglycerol + Diphosphate  (cytosol)
   Genes: WP_000922446.1 or EC179550_RS03195 or EC179550_RS10135

56. CDP-Diacylglycerol pyrophostatase (n-C16:0), EC 3.6.1.26
   CDP-1,2-dihexadecanoylglycerol + H2O => CMP + 2 H+ + 1,2-dihexadecanoyl-sn-glycerol 3-phosphate  (cytosol)
   Genes: EC179550_RS23550

57. Phosphatidylglycerol synthase (n-C16:0), EC 2.7.8.5
   CDP-1,2-dihexadecanoylglycerol + Glycerol 3-phosphate => CMP + H+ + Phosphatidylglycerophosphate (dihexadecanoyl, n-C16:0)  (cytosol)
   Genes: EC179550_RS12670 or EC179550_RS10130 or WP_001160187.1

58. phosphatidylglycerol phosphate phosphatase (n-C16:0), EC 3.1.3.27
   H2O + Phosphatidylglycerophosphate (dihexadecanoyl, n-C16:0) => Phosphatidylglycerol (dihexadecanoyl, n-C16:0) + phosphate  (cytosol)
   Genes: (EC179550_RS04435 or WP_000154044.1) or (WP_001256538.1 or EC179550_RS09520)

59. Phosphatidylserine syntase (n-C16:0), EC 2.7.8.8
   CDP-1,2-dihexadecanoylglycerol + L-serine => CMP + H+ + phosphatidylserine (dihexadecanoyl, n-C16:0)  (cytosol)
   Genes: EC179550_RS16065

60. Phosphatidylserine decarboxylase (n-C16:0), EC 4.1.1.65
   H+ + phosphatidylserine (dihexadecanoyl, n-C16:0) => CO2 + phosphatidylethanolamine (dihexadecanoyl, n-C16:0)  (cytosol)
   Genes: EC179550_RS24790

61. 1-hexadecanoyl-sn-glycerol 3-phosphate O-acyltransferase (n-C16:0), EC 2.3.1.51
   1-hexadecanoyl-sn-glycerol 3-phosphate + Palmitoyl-ACP (n-C16:0ACP) => acyl carrier protein + 1,2-dihexadecanoyl-sn-glycerol 3-phosphate  (cytosol)
   Genes: WP_000965712.1 or WP_001162829.1 or EC179550_RS18885

62. Lysophospholipase L1 (2-acylglycerophosphotidate, n-C16:0), EC 3.1.1.5
   1-hexadecanoyl-sn-glycerol 3-phosphate + H2O => Glycerol 3-phosphate + H+ + Hexadecanoate (n-C16:0)  (cytosol)
   Genes: WP_000487654.1 or EC179550_RS23055

63. glycerol-3-phosphate acyltransferase (C16:1), EC 2.3.1.15
   Glycerol 3-phosphate + cis-hexadec-9-enoyl-[acyl-carrier protein] (n-C16:1) => 1-hexadec-9-enoyl-sn-glycerol 3-phosphate + acyl carrier protein  (cytosol)
   Genes: (EC179550_RS24185 or WP_001272796.1) or (EC179550_RS08395 and EC179550_RS19090)

64. 1-hexadec-7-enoyl-sn-glycerol 3-phosphate O-acyltransferase (n-C16:1), EC 2.3.1.51
   1-hexadec-9-enoyl-sn-glycerol 3-phosphate + cis-hexadec-9-enoyl-[acyl-carrier protein] (n-C16:1) => acyl carrier protein + 1,2-dihexadec-9-enoyl-sn-glycerol 3-phosphate  (cytosol)
   Genes: EC179550_RS18885 or WP_000965712.1 or WP_001162829.1

65. CDP-diacylglycerol synthetase (n-C16:1), EC 2.7.7.41
   CTP + H+ + 1,2-dihexadec-9-enoyl-sn-glycerol 3-phosphate => CDP-1,2-dihexadec-9-enoylglycerol + Diphosphate  (cytosol)
   Genes: WP_000922446.1 or EC179550_RS03195 or EC179550_RS10135

66. CDP-Diacylglycerol pyrophostatase (n-C16:1), EC 3.6.1.26
   CDP-1,2-dihexadec-9-enoylglycerol + H2O => CMP + 2 H+ + 1,2-dihexadec-9-enoyl-sn-glycerol 3-phosphate  (cytosol)
   Genes: EC179550_RS23550

67. Phosphatidylglycerol synthase (n-C16:1), EC 2.7.8.5
   CDP-1,2-dihexadec-9-enoylglycerol + Glycerol 3-phosphate => CMP + H+ + Phosphatidylglycerophosphate (dihexadec-9-enoyl, n-C16:1)  (cytosol)
   Genes: EC179550_RS10130 or EC179550_RS12670 or WP_001160187.1

68. phosphatidylglycerol phosphate phosphatase (n-C16:1), EC 3.1.3.27
   H2O + Phosphatidylglycerophosphate (dihexadec-9-enoyl, n-C16:1) => Phosphatidylglycerol (dihexadec-9-enoyl, n-C16:1) + phosphate  (cytosol)
   Genes: (WP_000154044.1 or EC179550_RS04435) or (WP_001256538.1 or EC179550_RS09520)

69. Phosphatidylserine syntase (n-C16:1), EC 2.7.8.8
   CDP-1,2-dihexadec-9-enoylglycerol + L-serine => CMP + H+ + phosphatidylserine (dihexadec-9-enoyl, n-C16:1)  (cytosol)
   Genes: EC179550_RS16065

70. Phosphatidylserine decarboxylase (n-C16:1), EC 4.1.1.65
   H+ + phosphatidylserine (dihexadec-9-enoyl, n-C16:1) => CO2 + phosphatidylethanolamine (dihexadec-9enoyl, n-C16:1)  (cytosol)
   Genes: EC179550_RS24790

71. Lysophospholipase L1 (2-acylglycerophosphotidate, n-C16:1), EC 3.1.1.5
   1-hexadec-9-enoyl-sn-glycerol 3-phosphate + H2O => Glycerol 3-phosphate + H+ + Hexadecenoate (n-C16:1)  (cytosol)
   Genes: EC179550_RS23055 or WP_000487654.1

72. glycerol-3-phosphate acyltransferase (C18:0), EC 2.3.1.15
   Glycerol 3-phosphate + Octadecanoyl-ACP (n-C18:0ACP) => 1-octadecanoyl-sn-glycerol 3-phosphate + acyl carrier protein  (cytosol)
   Genes: (EC179550_RS24185 or WP_001272796.1) or (EC179550_RS19090 and EC179550_RS08395)

73. stearoyl-1-acylglycerol-3-phosphate O-acyltransferase, EC 2.3.1.51
   1-octadecanoyl-sn-glycerol 3-phosphate + Stearoyl-CoA (n-C18:0CoA) => CoA + 1,2-dioctadecanoyl-sn-glycerol 3-phosphate  (cytosol)
   Genes: WP_000965712.1 or WP_001162829.1 or EC179550_RS18885

74. CDP-diacylglycerol synthetase (n-C18:0), EC 2.7.7.41
   CTP + H+ + 1,2-dioctadecanoyl-sn-glycerol 3-phosphate => CDP-1,2-dioctadecanoylglycerol + Diphosphate  (cytosol)
   Genes: EC179550_RS10135 or EC179550_RS03195 or WP_000922446.1

75. CDP-Diacylglycerol pyrophostatase (n-C18:0), EC 3.6.1.26
   CDP-1,2-dioctadecanoylglycerol + H2O => CMP + 2 H+ + 1,2-dioctadecanoyl-sn-glycerol 3-phosphate  (cytosol)
   Genes: EC179550_RS23550

76. Phosphatidylglycerol synthase (n-C18:0), EC 2.7.8.5
   CDP-1,2-dioctadecanoylglycerol + Glycerol 3-phosphate => CMP + H+ + Phosphatidylglycerophosphate (dioctadecanoyl, n-C18:0)  (cytosol)
   Genes: EC179550_RS12670 or EC179550_RS10130 or WP_001160187.1

77. phosphatidylglycerol phosphate phosphatase (n-C18:0), EC 3.1.3.27
   H2O + Phosphatidylglycerophosphate (dioctadecanoyl, n-C18:0) => Phosphatidylglycerol (dioctadecanoyl, n-C18:0) + phosphate  (cytosol)
   Genes: (EC179550_RS04435 or WP_000154044.1) or (WP_001256538.1 or EC179550_RS09520)

78. Phosphatidylserine syntase (n-C18:0), EC 2.7.8.8
   CDP-1,2-dioctadecanoylglycerol + L-serine => CMP + H+ + phosphatidylserine (dioctadecanoyl, n-C18:0)  (cytosol)
   Genes: EC179550_RS16065

79. Phosphatidylserine decarboxylase (n-C18:0), EC 4.1.1.65
   H+ + phosphatidylserine (dioctadecanoyl, n-C18:0) => CO2 + phosphatidylethanolamine (dioctadecanoyl, n-C18:0)  (cytosol)
   Genes: EC179550_RS24790

80. 1-octadecanoyl-sn-glycerol 3-phosphate O-acyltransferase (n-C18:0), EC 2.3.1.51
   1-octadecanoyl-sn-glycerol 3-phosphate + Octadecanoyl-ACP (n-C18:0ACP) => acyl carrier protein + 1,2-dioctadecanoyl-sn-glycerol 3-phosphate  (cytosol)
   Genes: EC179550_RS18885 or WP_000965712.1 or WP_001162829.1

81. Lysophospholipase L1 (2-acylglycerophosphotidate, n-C18:0), EC 3.1.1.5
   1-octadecanoyl-sn-glycerol 3-phosphate + H2O => Glycerol 3-phosphate + H+ + octadecanoate (n-C18:0)  (cytosol)
   Genes: EC179550_RS23055 or WP_000487654.1

82. glycerol-3-phosphate acyltransferase (C18:1), EC 2.3.1.15
   Glycerol 3-phosphate + cis-octadec-11-enoyl-[acyl-carrier protein] (n-C18:1) => 1-octadec-11-enoyl-sn-glycerol 3-phosphate + acyl carrier protein  (cytosol)
   Genes: (WP_001272796.1 or EC179550_RS24185) or (EC179550_RS19090 and EC179550_RS08395)

83. 1-octadec-7-enoyl-sn-glycerol 3-phosphate O-acyltransferase (n-C18:1), EC 2.3.1.51
   1-octadec-11-enoyl-sn-glycerol 3-phosphate + cis-octadec-11-enoyl-[acyl-carrier protein] (n-C18:1) => acyl carrier protein + 1,2-dioctadec-11-enoyl-sn-glycerol 3-phosphate  (cytosol)
   Genes: EC179550_RS18885 or WP_000965712.1 or WP_001162829.1

84. CDP-diacylglycerol synthetase (n-C18:1), EC 2.7.7.41
   CTP + H+ + 1,2-dioctadec-11-enoyl-sn-glycerol 3-phosphate => CDP-1,2-dioctadec-11-enoylglycerol + Diphosphate  (cytosol)
   Genes: EC179550_RS10135 or WP_000922446.1 or EC179550_RS03195

85. CDP-Diacylglycerol pyrophostatase (n-C18:1), EC 3.6.1.26
   CDP-1,2-dioctadec-11-enoylglycerol + H2O => CMP + 2 H+ + 1,2-dioctadec-11-enoyl-sn-glycerol 3-phosphate  (cytosol)
   Genes: EC179550_RS23550

86. Phosphatidylglycerol synthase (n-C18:1), EC 2.7.8.5
   CDP-1,2-dioctadec-11-enoylglycerol + Glycerol 3-phosphate => CMP + H+ + Phosphatidylglycerophosphate (dioctadec-11-enoyl, n-C18:1)  (cytosol)
   Genes: WP_001160187.1 or EC179550_RS10130 or EC179550_RS12670

87. phosphatidylglycerol phosphate phosphatase (n-C18:1), EC 3.1.3.27
   H2O + Phosphatidylglycerophosphate (dioctadec-11-enoyl, n-C18:1) => Phosphatidylglycerol (dioctadec-11-enoyl, n-C18:1) + phosphate  (cytosol)
   Genes: (WP_000154044.1 or EC179550_RS04435) or (EC179550_RS09520 or WP_001256538.1)

88. Phosphatidylserine syntase (n-C18:1), EC 2.7.8.8
   CDP-1,2-dioctadec-11-enoylglycerol + L-serine => CMP + H+ + phosphatidylserine (dioctadec-11-enoyl, n-C18:1)  (cytosol)
   Genes: EC179550_RS16065

89. Phosphatidylserine decarboxylase (n-C18:1), EC 4.1.1.65
   H+ + phosphatidylserine (dioctadec-11-enoyl, n-C18:1) => CO2 + phosphatidylethanolamine (dioctadec-11-enoyl, n-C18:1)  (cytosol)
   Genes: EC179550_RS24790

90. Lysophospholipase L1 (2-acylglycerophosphotidate, n-C18:1), EC 3.1.1.5
   1-octadec-11-enoyl-sn-glycerol 3-phosphate + H2O => Glycerol 3-phosphate + H+ + octadecenoate (n-C18:1)  (cytosol)
   Genes: WP_000487654.1 or EC179550_RS23055

91. anteisopentadecanoyl-glycerol-3-phosphate O-acyltransferase, EC 2.3.1.15
   fa4coa,Anteiso-C15:0 CoA Anteisopentadecanoyl-CoA + Glycerol 3-phosphate + H+ => 1-anteisopentadecanoyl-sn-glycerol 3-phosphate (12-methyl-tetradecanoyl, anteiso-C15) + CoA  (cytosol)
   Genes: (WP_001272796.1 or EC179550_RS24185) or (EC179550_RS19090 and EC179550_RS08395)

92. anteisopentadecanoyl-1-acylglycerol-3-phosphate O-acyltransferase, EC 2.3.1.51
   1-anteisopentadecanoyl-sn-glycerol 3-phosphate (12-methyl-tetradecanoyl, anteiso-C15) + fa4coa,Anteiso-C15:0 CoA Anteisopentadecanoyl-CoA => CoA + H+ + 1,2-dianteisopentadecanoyl-sn-glycerol 3-phosphate (12-methyl-tetradecanoyl, anteiso-C15)  (cytosol)
   Genes: WP_001162829.1 or WP_000965712.1 or EC179550_RS18885

93. anteisopentadecanoyl-phosphatidate cytidylyltransferase, EC 2.7.7.41
   CTP + H+ + 1,2-dianteisopentadecanoyl-sn-glycerol 3-phosphate (12-methyl-tetradecanoyl, anteiso-C15) => CDP-1,2-dianteisopentadecanoylglycerol (12-methyl-tetradecanoyl, anteiso-C15) + Diphosphate  (cytosol)
   Genes: EC179550_RS10135 or EC179550_RS03195 or WP_000922446.1

94. anteisopentadecanoyl-CDPdiacylglycerolsn-glycerol-3-phosphate 3-phosphatidyltransferase, EC 2.7.8.5
   CDP-1,2-dianteisopentadecanoylglycerol (12-methyl-tetradecanoyl, anteiso-C15) + Glycerol 3-phosphate => CMP + H+ + Phosphatidylglycerophosphate (12-methyl-tetradecanoyl, anteiso-C15)  (cytosol)
   Genes: WP_001160187.1 or EC179550_RS12670 or EC179550_RS10130

95. anteisopentadecanoyl-Phosphatidylglycerophosphate phosphohydrolase, EC 3.1.3.27
   H2O + Phosphatidylglycerophosphate (12-methyl-tetradecanoyl, anteiso-C15) => Phosphatidylglycerol (12-methyl-tetradecanoyl, anteiso-C15) + phosphate  (cytosol)
   Genes: (WP_000154044.1 or EC179550_RS04435) or (EC179550_RS09520 or WP_001256538.1)

96. anteisopentadecanoyl-CDPdiacylglycerol-serine O-phosphatidyltransferase, EC 2.7.8.8
   CDP-1,2-dianteisopentadecanoylglycerol (12-methyl-tetradecanoyl, anteiso-C15) + L-serine => CMP + H+ + Phosphatidylserine (12-methyl-tetradecanoyl, anteiso-C15)  (cytosol)
   Genes: EC179550_RS16065

97. anteisopentadecanoyl-phosphatidylserine decarboxylase, EC 4.1.1.65
   H+ + Phosphatidylserine (12-methyl-tetradecanoyl, anteiso-C15) => CO2 + Phosphatidylethanolamine (12-methyl-tetradecanoyl, anteiso-C15)  (cytosol)
   Genes: EC179550_RS24790

98. anteisoheptadecanoyl-glycerol-3-phosphate O-acyltransferase, EC 2.3.1.15
   fa12coa,Anteiso-C17:0 CoA Anteisoheptadecanoyl-CoA + Glycerol 3-phosphate => 1-anteisoheptadecanoyl-sn-glycerol 3-phosphate (14-methyl-hexadecanoyl, anteiso-C17) + CoA  (cytosol)
   Genes: (EC179550_RS24185 or WP_001272796.1) or (EC179550_RS19090 and EC179550_RS08395)

99. anteisoheptadecanoyl-1-acylglycerol-3-phosphate O-acyltransferase, EC 2.3.1.51
   1-anteisoheptadecanoyl-sn-glycerol 3-phosphate (14-methyl-hexadecanoyl, anteiso-C17) + fa12coa,Anteiso-C17:0 CoA Anteisoheptadecanoyl-CoA => CoA + 1,2-dianteisoheptadecanoyl-sn-glycerol 3-phosphate (14-methyl-hexadecanoyl, anteiso-C17)  (cytosol)
   Genes: EC179550_RS18885 or WP_001162829.1 or WP_000965712.1

100. anteisoheptadecanoyl-phosphatidate cytidylyltransferase, EC 2.7.7.41
   CTP + H+ + 1,2-dianteisoheptadecanoyl-sn-glycerol 3-phosphate (14-methyl-hexadecanoyl, anteiso-C17) => CDP-1,2-dianteisoheptadecanoylglycerol (14-methyl-hexadecanoyl, anteiso-C17) + Diphosphate  (cytosol)
   Genes: WP_000922446.1 or EC179550_RS03195 or EC179550_RS10135

101. anteisoheptadecanoyl-CDPdiacylglycerolsn-glycerol-3-phosphate 3-phosphatidyltransferase, EC 2.7.8.5
   CDP-1,2-dianteisoheptadecanoylglycerol (14-methyl-hexadecanoyl, anteiso-C17) + Glycerol 3-phosphate => CMP + H+ + Phosphatidylglycerophosphate (14-methyl-hexadecanoyl, anteiso-C17)  (cytosol)
   Genes: WP_001160187.1 or EC179550_RS12670 or EC179550_RS10130

102. anteisoheptadecanoyl-Phosphatidylglycerophosphate phosphohydrolase, EC 3.1.3.27
   H2O + Phosphatidylglycerophosphate (14-methyl-hexadecanoyl, anteiso-C17) => Phosphatidylglycerol (14-methyl-hexadecanoyl, anteiso-C17) + phosphate  (cytosol)
   Genes: (EC179550_RS04435 or WP_000154044.1) or (WP_001256538.1 or EC179550_RS09520)

103. anteisoheptadecanoyl-CDPdiacylglycerol-serine O-phosphatidyltransferase, EC 2.7.8.8
   CDP-1,2-dianteisoheptadecanoylglycerol (14-methyl-hexadecanoyl, anteiso-C17) + L-serine => CMP + H+ + Phosphatidylserine (14-methyl-hexadecanoyl, anteiso-C17)  (cytosol)
   Genes: EC179550_RS16065